Arginine and proline metabolism in Vibrio fischeri (strain ATCC 700601 / ES114)
Subsystem of Path2Models BMID000000141632, a genome-scale metabolic model of Vibrio fischeri (strain ATCC 700601 / ES114). It holds 50 reactions and 76 genes.
The model assigns no subsystems; reactions are grouped by the KEGG pathway of their KEGG reaction, so a group may be only a fragment of its pathway. Arrows are two-way because the pipeline did not curate directions.

1. L-Glutamate:ammonia ligase (ADP-forming) (MNXR32767_i), EC 6.3.1.2
   H(+) + L-glutamine zwitterion + ADP + phosphate ⇌ NH4(+) + ATP + L-glutamate  (intracellular)
   Genes: glnA [VF_0098] or glsB [VF_0423] or MetaCyc_GIWP_100_MONOMER

2. L-glutamate:NAD+ oxidoreductase (deaminating) (MNXR32818_i), EC 1.4.1.2, 1.4.1.3, 1.4.1.4
   H2O + NAD(+) + L-glutamate ⇌ H(+) + NADH(2-) + NH4(+) + 2-oxoglutarate  (intracellular)
   Genes: VF_RS06645 [VF_1284] or gltB [VF_2124] or VF_RS11020 [VF_2125] or VF_RS14890 [VF_A0283] or MetaCyc_GIWP_1347_MONOMER

3. N2-Acetyl-L-ornithine:2-oxoglutarate aminotransferase (MNXR30610_i), EC 2.6.1.11
   2-oxoglutarate + N(2)-acetyl-L-ornithine zwitterion ⇌ 2-acetamido-5-oxopentanoate + L-glutamate  (intracellular)
   Genes: VF_RS11860 [VF_2284] or MetaCyc_GIWP_2409_MONOMER

4. N-acetyl-L-glutamate-5-semialdehyde:NADP+ 5-oxidoreductase (phosphrylating) (MNXR571_i), EC 1.2.1.38
   H(+) + N-acetyl-L-gamma-glutamyl phosphate(3-) + NADPH ⇌ 2-acetamido-5-oxopentanoate + NADP(+) + phosphate  (intracellular)
   Genes: argC [VF_2306] or MetaCyc_GIWP_2431_MONOMER

5. (S)-1-pyrroline-5-carboxylate:NADP+ oxidoreductase (MNXR32829_i), EC 1.5.1.12
   2 H2O + (S)-1-pyrroline-5-carboxylate + NADP(+) ⇌ H(+) + NADPH + L-glutamate  (intracellular)
   Genes: putA [VF_A0832] or MetaCyc_GIWP_3586_MONOMER

6. L-Glutamine amidohydrolase (MNXR32746_i), EC 1.4.1.13, 1.4.7.1, 3.5.1.2, 3.5.1.38, 4.3.3.6, 6.3.5.4, 6.3.5.5
   H2O + L-glutamine zwitterion ⇌ NH4(+) + L-glutamate  (intracellular)
   Genes: glsB [VF_0423] or glnA [VF_0098] or MetaCyc_GIWP_2841_MONOMER or MetaCyc_GIWP_3189_MONOMER or MetaCyc_GIWP_440_MONOMER or MetaCyc_GIWP_489_MONOMER or MetaCyc_GIWP_490_MONOMER or MetaCyc_GIWP_853_MONOMER or MetaCyc_GIWP_2037_MONOMER or MetaCyc_GIWP_2238_MONOMER or MetaCyc_GIWP_2239_MONOMER

7. (S)-1-pyrroline-5-carboxylate:NAD+ oxidoreductase (MNXR32068_i), EC 1.5.1.-, 1.5.1.12
   2 H2O + (S)-1-pyrroline-5-carboxylate + NAD(+) ⇌ H(+) + NADH(2-) + L-glutamate  (intracellular)
   Genes: putA [VF_A0832] or MetaCyc_GIWP_3587_MONOMER

8. acetyl-CoA:L-glutamate N-acetyltransferase (MNXR30582_i), EC 2.1.4.1, 2.3.1.1
   H(+) + CoA + N-acetyl-L-glutamate(2-) ⇌ acetyl-CoA(4-) + L-glutamate  (intracellular)
   Genes: argA [VF_0585] or argH [VF_2303] or MetaCyc_GIWP_618_MONOMER or MetaCyc_GIWP_2428_MONOMER

9. acetyl-CoA:putrescine N-acetyltransferase (MNXR4515_i), EC 2.3.1.57
   H(+) + N-acetylputrescinium + CoA ⇌ putrescine + acetyl-CoA(4-)  (intracellular)
   Genes: speG [VF_A0385] or MetaCyc_GIWP_3127_MONOMER

10. Agmatine amidinohydrolase (MNXR558_i), EC 3.5.3.11
   H2O + agmatinium(2+) ⇌ urea + putrescine  (intracellular)
   Genes: speB [VF_A0839] or MetaCyc_GIWP_3594_MONOMER

11. N-Acetylputrescine acetylhydrolase (MNXR6538_i), EC 3.5.1.62
   putrescine + acetate ⇌ N-acetylputrescinium + H2O  (intracellular)
   Genes: speG [VF_A0385]

12. Urea amidohydrolase (MNXR5297_i), EC 3.5.1.5
   2 H(+) + urea + H2O ⇌ CO(2) + 2 NH4(+)  (intracellular)
   Genes: ureC [VF_0673] or VF_RS03505 [VF_0674] or ureA [VF_0675] or MetaCyc_GIWP_708_MONOMER or MetaCyc_GIWP_709_MONOMER or MetaCyc_GIWP_710_MONOMER

13. ATP:carbamate phosphotransferase (MNXR1064_i), EC 2.7.2.2
   2 H(+) + carbamoyl phosphate(2-) + ADP ⇌ CO(2) + NH4(+) + ATP  (intracellular)
   Genes: VF_RS19215 [VF_A1146] or MetaCyc_GIWP_3908_MONOMER

14. L-arginine carboxy-lyase (agmatine-forming) (MNXR778_i), EC 4.1.1.19
   H(+) + L-argininium(1+) ⇌ CO(2) + agmatinium(2+)  (intracellular)
   Genes: speA [VF_A0840] or MetaCyc_GIWP_3595_MONOMER

15. N2-succinyl-L-arginine iminohydrolase (decarboxylating) (MNXR4763_i), EC 2.6.1.69, 3.5.3.23
   2 H(+) + N(2)-(3-carboxylatopropionyl)-L-arginine(1-) + 2 H2O ⇌ N(2)-succinyl-L-ornithinate(1-) + CO(2) + 2 NH4(+)  (intracellular)
   Genes: astB [VF_A0847] or MetaCyc_GIWP_3602_MONOMER

16. Carbon-dioxide:ammonia ligase (ADP-forming,carbamate-phosphorylating) (MNXR6370_i), EC 6.3.4.16
   3 H(+) + carbamoyl phosphate(2-) + 2 ADP + phosphate ⇌ CO(2) + NH4(+) + H2O + 2 ATP  (intracellular)
   Genes: VF_RS19215 [VF_A1146]

17. urea-1-carboxylate amidohydrolase (MNXR681_i), EC 3.5.1.54
   3 H(+) + urea-1-carboxylate + H2O ⇌ 2 CO(2) + 2 NH4(+)  (intracellular)
   Genes: MetaCyc_GIWP_1436_MONOMER or MetaCyc_GIWP_1437_MONOMER

18. L-Arginine iminohydrolase (MNXR777_i), EC 3.5.3.15, 3.5.3.6
   H2O + L-argininium(1+) ⇌ NH4(+) + L-citrulline zwitterion  (intracellular)
   Genes: arcA [VF_0408] or MetaCyc_GIWP_415_MONOMER

19. L-Citrulline:L-aspartate ligase (AMP-forming) (MNXR783_i), EC 6.3.4.5
   H(+) + diphosphate(3-) + AMP + (N(omega)-L-arginino)succinate(1-) ⇌ L-citrulline zwitterion + ATP + L-aspartate(1-)  (intracellular)
   Genes: VF_RS11960 [VF_2304] or MetaCyc_GIWP_2429_MONOMER

20. Carbamoyl-phosphate:L-ornithine carbamoyltransferase (MNXR3940_i), EC 2.1.3.3
   H(+) + L-citrulline zwitterion + phosphate ⇌ L-ornithinium(1+) + carbamoyl phosphate(2-)  (intracellular)
   Genes: argF [VF_0407] or MetaCyc_GIWP_414_MONOMER

21. N2-Acetyl-L-ornithine amidohydrolase (MNXR437_i), EC 3.5.1.14, 3.5.1.16
   H2O + N(2)-acetyl-L-ornithine zwitterion ⇌ L-ornithinium(1+) + acetate  (intracellular)
   Genes: argE [VF_2307] or MetaCyc_GIWP_2432_MONOMER

22. N2-Acetyl-L-ornithine:L-glutamate N-acetyltransferase (MNXR33559_i), EC 2.3.1.35
   L-ornithinium(1+) + N-acetyl-L-glutamate(2-) ⇌ N(2)-acetyl-L-ornithine zwitterion + L-glutamate  (intracellular)
   Genes: argE [VF_2307]

23. L-erythro-4-hydroxyglutamate:2-oxoglutarate aminotransferase (MNXR59766_i), EC 2.6.1.1, 2.6.1.23
   2-oxoglutarate + 4-hydroxy-L-glutamate(1-) ⇌ L-glutamate + D-4-hydroxy-2-oxoglutarate  (intracellular)
   Genes: VF_RS14890 [VF_A0283]

24. D-4-Hydroxy-2-oxoglutarate glyoxylate-lyase (MNXR56317_i), EC 4.1.1.3, 4.1.2.14, 4.1.3.16
   pyruvate + glyoxylate ⇌ D-4-hydroxy-2-oxoglutarate  (intracellular)
   Genes: oadA [VF_0539] or VF_RS02805 [VF_0540] or VF_RS02795 [VF_2592] or VF_RS00450 [VF_0090] or VF_RS18385 [VF_A0987]

25. D-Aspartate:2-oxoglutarate aminotransferase (MNXR59767_i), EC 2.6.1.21
   4-hydroxy-L-glutamate(1-) + oxaloacetate ⇌ D-4-hydroxy-2-oxoglutarate + D-aspartate(1-)  (intracellular)
   Genes: VF_RS14890 [VF_A0283]

26. N-succinyl-L-glutamate amidohydrolase (MNXR32394_i), EC 3.5.1.96
   succinate(2-) + L-glutamate ⇌ N-(3-carboxylatopropanoyl)-L-glutamate(3-) + H2O  (intracellular)
   Genes: VF_RS06410 [VF_1238] or MetaCyc_GIWP_692_MONOMER or MetaCyc_GIWP_1299_MONOMER

27. N-succinyl-L-glutamate 5-semialdehyde:NAD+ oxidoreductase (MNXR4831_i), EC 1.2.1.71
   2 H(+) + NADH(2-) + N-(3-carboxylatopropanoyl)-L-glutamate(3-) ⇌ N-succinyl-L-glutamic 5-semialdehyde(2-) + H2O + NAD(+)  (intracellular)
   Genes: astD [VF_2282] or MetaCyc_GIWP_2407_MONOMER

28. L-Proline:NAD+ 5-oxidoreductase (MNXR4062_i), EC 1.5.1.2, 1.5.99.8
   H(+) + H(+) + NADH(2-) + (S)-1-pyrroline-5-carboxylate ⇌ L-proline + NAD(+)  (intracellular)
   Genes: proC [VF_0429] or putA [VF_A0832]

29. trans-4-Hydroxy-L-proline:NAD+ 5-oxidoreductase (MNXR3011_i), EC 1.5.1.12, 1.5.1.2
   H(+) + H(+) + NADH(2-) + 1-pyrroline-3-hydroxy-5-carboxylate ⇌ NAD(+) + trans-4-hydroxy-L-proline zwitterion  (intracellular)
   Genes: proC [VF_0429]

30. trans-4-Hydroxy-L-proline:NADP+ 5-oxidoreductase (MNXR3012_i), EC 1.5.1.12, 1.5.1.2
   H(+) + H(+) + NADPH + 1-pyrroline-3-hydroxy-5-carboxylate ⇌ NADP(+) + trans-4-hydroxy-L-proline zwitterion  (intracellular)
   Genes: proC [VF_0429]

31. trans-4-Hydroxy-L-proline:(acceptor) oxidoreductase (MNXR59472_i), EC 1.5.-.-, 1.5.1.12, 1.5.99.8
   H(+) + FADH2 + 1-pyrroline-3-hydroxy-5-carboxylate ⇌ trans-4-hydroxy-L-proline zwitterion + FAD  (intracellular)
   Genes: proC [VF_0429]

32. L-Proline:NADP+ 5-oxidoreductase (MNXR55820_i), EC 1.5.1.2
   2 H(+) + (S)-1-pyrroline-5-carboxylate + NADPH ⇌ L-proline + NADP(+)  (intracellular)
   Genes: proC [VF_0429] or putA [VF_A0832] or MetaCyc_GIWP_446_MONOMER

33. L-1-Pyrroline-3-hydroxy-5-carboxylate:NADP+ oxidoreductase (MNXR26535_i), EC 1.5.1.12
   2 H2O + NADP(+) + 1-pyrroline-3-hydroxy-5-carboxylate ⇌ H(+) + 4-hydroxy-L-glutamate(1-) + NADPH  (intracellular)
   Genes: putA [VF_A0832]

34. L-1-Pyrroline-3-hydroxy-5-carboxylate:NAD+ oxidoreductase (MNXR26532_i), EC 1.5.1.-, 1.5.1.12
   2 H2O + NAD(+) + 1-pyrroline-3-hydroxy-5-carboxylate ⇌ H(+) + NADH(2-) + 4-hydroxy-L-glutamate(1-)  (intracellular)
   Genes: putA [VF_A0832] or MetaCyc_GIWP_3586_MONOMER

35. L-erythro-4-Hydroxyglutamate:NAD+ oxidoreductase (MNXR54919_i), EC 1.5.1.12, 1.5.99.8
   H2O + L-4-hydroxyglutamate semialdehyde + NAD(+) ⇌ 2 H(+) + NADH(2-) + 4-hydroxy-L-glutamate(1-)  (intracellular)
   Genes: putA [VF_A0832]

36. L-Glutamate 5-semialdehyde:NAD+ oxidoreductase (MNXR32297_i), EC 1.5.1.12
   H2O + L-glutamic 5-semialdehyde zwitterion + NAD(+) ⇌ 2 H(+) + NADH(2-) + L-glutamate  (intracellular)
   Genes: putA [VF_A0832]

37. ATP:L-glutamate 5-phosphotransferase (MNXR32778_i), EC 2.7.2.11
   ATP + L-glutamate ⇌ L-gamma-glutamyl phosphate(2-) + ADP  (intracellular)
   Genes: proB [VF_0740] or MetaCyc_GIWP_775_MONOMER

38. L-glutamate-5-semialdehyde:NADP+ 5-oxidoreductase (phosphorylating) (MNXR2454_i), EC 1.2.1.41
   H(+) + L-gamma-glutamyl phosphate(2-) + NADPH ⇌ L-glutamic 5-semialdehyde zwitterion + NADP(+) + phosphate  (intracellular)
   Genes: VF_RS03835 [VF_0741] or MetaCyc_GIWP_776_MONOMER

39. R03314 (MNXR2453_i)
   H(+) + H2O + (S)-1-pyrroline-5-carboxylate ⇌ L-glutamic 5-semialdehyde zwitterion  (intracellular)

40. L-Arginine,NADPH:oxygen oxidoreductase (nitric-oxide-forming) (MNXR7577_i), EC 1.14.13.165, 1.14.13.39
   4 H2O + 2 L-citrulline zwitterion + 2 nitric oxide + 3 NADP(+) ⇌ H(+) + 4 dioxygen + 3 NADPH + 2 L-argininium(1+)  (intracellular)
   Genes: arcA [VF_0408]

41. 2-(Nomega-L-arginino)succinate arginine-lyase (fumarate-forming) (MNXR782_i), EC 4.3.2.1
   L-argininium(1+) + fumarate(2-) ⇌ (N(omega)-L-arginino)succinate(1-)  (intracellular)
   Genes: argH [VF_2303] or MetaCyc_GIWP_2428_MONOMER

42. succinyl-CoA:L-arginine N2-succinyltransferase (MNXR879_i), EC 2.3.1.109
   H(+) + CoA + N(2)-(3-carboxylatopropionyl)-L-arginine(1-) ⇌ L-argininium(1+) + succinyl-CoA(5-)  (intracellular)
   Genes: astA [VF_2283]

43. L-Glutamate:NADP+ oxidoreductase (deaminating) (MNXR33333_i), EC 1.4.1.13, 1.4.1.2, 1.4.1.3, 1.4.1.4
   H2O + NADP(+) + L-glutamate ⇌ H(+) + NH4(+) + 2-oxoglutarate + NADPH  (intracellular)
   Genes: VF_RS06645 [VF_1284] or gltB [VF_2124] or VF_RS11020 [VF_2125] or VF_RS14890 [VF_A0283] or MetaCyc_GIWP_2841_MONOMER or MetaCyc_GIWP_2238_MONOMER or MetaCyc_GIWP_2239_MONOMER

44. N2-succinyl-L-ornithine:2-oxoglutarate 5-aminotransferase (MNXR32423_i), EC 2.6.1.81
   N(2)-succinyl-L-ornithinate(1-) + 2-oxoglutarate ⇌ N-succinyl-L-glutamic 5-semialdehyde(2-) + L-glutamate  (intracellular)
   Genes: MetaCyc_GIWP_2409_MONOMER

45. Creatinine iminohydrolase (MNXR5481_i), EC 3.5.4.1, 3.5.4.21
   H(+) + creatinine + H2O ⇌ NH4(+) + N-methylhydantoin  (intracellular)
   Genes: VF_RS02700 [VF_0531]

46. 4-Guanidinobutanamide amidohydrolase (MNXR55041_i), EC 3.5.1.4
   H2O + 4-guanidiniumylbutanamide(1+) ⇌ 4-guanidinobutanoic acid zwitterion + NH4(+)  (intracellular)
   Genes: MetaCyc_GIWP_1559_MONOMER

47. L-proline:(acceptor) oxidoreductase (MNXR56693_i), EC 1.5.99.8
   H(+) + AH2 + (S)-1-pyrroline-5-carboxylate ⇌ L-proline + an oxidized electron acceptor  (intracellular)
   Genes: putA [VF_A0832] or proC [VF_0429] or MetaCyc_GIWP_3587_MONOMER

48. R00135 (MNXR59113_i), EC 3.4.11.5
   H2O + a peptide ⇌ L-proline + a peptide  (intracellular)
   Genes: VF_RS17420 [VF_A0792]

49. N-acetyl-L-citrulline amidohydrolase (MNXR8886_i), EC 3.5.1.16, 3.5.1.-
   H2O + N-acetyl-L-citrullinate ⇌ L-citrulline zwitterion + acetate  (intracellular)
   Genes: argE [VF_2307] or MetaCyc_GIWP_2432_MONOMER

50. ATP:N-acetyl-L-glutamate 5-phosphotransferase (MNXR382_i), EC 2.7.2.8
   ATP + N-acetyl-L-glutamate(2-) ⇌ N-acetyl-L-gamma-glutamyl phosphate(3-) + ADP  (intracellular)
   Genes: argB [VF_2305] or MetaCyc_GIWP_2430_MONOMER

Genes: ureC, VF_RS03505, ureA, MetaCyc_GIWP_708_MONOMER, MetaCyc_GIWP_709_MONOMER, MetaCyc_GIWP_710_MONOMER, VF_RS19215, MetaCyc_GIWP_3908_MONOMER, VF_RS11960, MetaCyc_GIWP_2429_MONOMER, argH, MetaCyc_GIWP_2428_MONOMER, VF_RS06645, gltB, VF_RS11020, VF_RS14890, MetaCyc_GIWP_1347_MONOMER, glnA, glsB, MetaCyc_GIWP_100_MONOMER, MetaCyc_GIWP_2841_MONOMER, MetaCyc_GIWP_3189_MONOMER, MetaCyc_GIWP_440_MONOMER, MetaCyc_GIWP_489_MONOMER, MetaCyc_GIWP_490_MONOMER, MetaCyc_GIWP_853_MONOMER, MetaCyc_GIWP_2037_MONOMER, MetaCyc_GIWP_2238_MONOMER, MetaCyc_GIWP_2239_MONOMER, putA, MetaCyc_GIWP_3587_MONOMER, MetaCyc_GIWP_3586_MONOMER, argF, MetaCyc_GIWP_414_MONOMER, argA, MetaCyc_GIWP_618_MONOMER, argB, MetaCyc_GIWP_2430_MONOMER, argC, MetaCyc_GIWP_2431_MONOMER, VF_RS11860, MetaCyc_GIWP_2409_MONOMER, argE, MetaCyc_GIWP_2432_MONOMER, proC, MetaCyc_GIWP_446_MONOMER, VF_RS17420, oadA, VF_RS02805, VF_RS02795, VF_RS00450, VF_RS18385, speA, MetaCyc_GIWP_3595_MONOMER, speB, MetaCyc_GIWP_3594_MONOMER, astA, astB, MetaCyc_GIWP_3602_MONOMER, astD, MetaCyc_GIWP_2407_MONOMER, VF_RS06410, MetaCyc_GIWP_692_MONOMER, MetaCyc_GIWP_1299_MONOMER, proB, MetaCyc_GIWP_775_MONOMER, VF_RS03835, MetaCyc_GIWP_776_MONOMER, speG, MetaCyc_GIWP_3127_MONOMER, arcA, MetaCyc_GIWP_415_MONOMER, VF_RS02700, MetaCyc_GIWP_1559_MONOMER, MetaCyc_GIWP_1436_MONOMER, MetaCyc_GIWP_1437_MONOMER